Cardiolipin Biosynthesis CL(12:0/18:0/18:2(9Z,11Z)/18:2(9Z,11Z)) (PW192796)

Organism: Homo sapiens
Category: Metabolic

Reactions among these elements
1. Dihydroxyacetone phosphate + NADH => Glycerol 3-phosphate + NAD; catalysed by Glycerol-3-phosphate dehydrogenase [NAD(+)], cytoplasmic (GPD1)
2. Lauroyl-CoA + Glycerol 3-phosphate => Coenzyme A + LysoPA(12:0/0:0); catalysed by Glycerol-3-phosphate acyltransferase (GPAM), glycerol-3-phosphate acyltransferase

Proteins
Glycerol-3-phosphate dehydrogenase [NAD(+)], cytoplasmic (GPD1, P21695); 1-Acyl-sn-glycerol-3-phosphate acyltransferase epsilon (AGPAT5, Q9NUQ2); Phosphatidate cytidylyltransferase 2 (CDS2, O95674); CDP-diacylglycerol--glycerol-3-phosphate 3-phosphatidyltransferase, mitochondrial (PGS1, Q32NB8); Phosphatidylglycerophosphatase and protein-tyrosine phosphatase 1 (PTPMT1, Q8WUK0); Cardiolipin synthase (CRLS1, Q9UJA2); Glycerol-3-phosphate acyltransferase

Genes in the diagram
GPAM

Metabolites
CDP-DG(12:0/18:0); CDP-DG(18:2(9Z,11Z)/18:2(9Z,11Z)); Coenzyme A; Cytidine monophosphate; Cytidine triphosphate; Dihydroxyacetone phosphate; Glycerol 3-phosphate; Hydrogen Ion; Lauroyl-CoA; LysoPA(12:0/0:0); NAD; NADH; PA(12:0/18:0); PG(16:0/16:0); PGP(12:0/18:0); Phosphate; Pyrophosphate; Stearoyl-CoA; Water

Summary
Cardiolipin (CL) is an important component of the inner mitochondrial membrane where it constitutes about 20% of the total lipid composition. It is essential for the optimal function of numerous enzymes that are involved in mitochondrial energy metabolism (Wikipedia). Cardiolipin biosynthesis occurs mainly in the mitochondria, but there also exists an alternative synthesis route for CDP-diacylglycerol that takes place in the endoplasmic reticulum. This second route may supplement this pathway. All membrane-localized enzymes are coloured dark green in the image. First, dihydroxyacetone phosphate (or glycerone phosphate) from glycolysis is used by the cytosolic enzyme glycerol-3-phosphate dehydrogenase [NAD(+)] to synthesize sn-glycerol 3-phosphate. Second, the mitochondrial outer membrane enzyme glycerol-3-phosphate acyltransferase esterifies an acyl-group to the sn-1 position of sn-glycerol 3-phosphate to form 1-acyl-sn-glycerol 3-phosphate (lysophosphatidic acid or LPA). Third, the enzyme 1-acyl-sn-glycerol-3-phosphate acyltransferase converts LPA into phosphatidic acid (PA or 1,2-diacyl-sn-glycerol 3-phosphate) by esterifying an acyl-group to the sn-2 position of the glycerol backbone. PA is then transferred to the inner mitochondrial membrane to continue cardiolipin synthesis. Fourth, magnesium-dependent phosphatidate cytidylyltransferase catalyzes the conversion of PA into CDP-diacylglycerol. Fifth, CDP-diacylglycerol--glycerol-3-phosphate 3-phosphatidyltransferase synthesizes phosphatidylglycerophosphate (PGP). Sixth, phosphatidylglycerophosphatase and protein-tyrosine phosphatase dephosphorylates PGP to form phosphatidylglycerol (PG). Last, cardiolipin synthase catalyzes the synthesis of cardiolipin by transferring a phosphatidyl group from a second CDP-diacylglycerol to PG. It requires a divalent metal cation cofactor.

References
PMID 16678169, PMID 21173190, PMID 22409430, PMID 16460752